Polaromonas sp. JS666 SEED model (ModelSEED/ProjectNotebooks): Ubiquinone Biosynthesis
Organism: Polaromonas sp. JS666
5 reactions and 8 genes.

reaction | equation | compartment | EC | gene rule | PMID
rxn03394 | NADPH + O2 + H+ + 2-Octaprenylphenol → H2O + NADP + 2-Octaprenyl-6-hydroxyphenol | cytosol | 1.14.13.- | (peg.3071) or (peg.4962) | -
2-octaprenyl-6-hydroxyphenol methylase | S-Adenosyl-L-methionine + 2-Octaprenyl-6-hydroxyphenol ⇌ S-Adenosyl-homocysteine + H+ + 2-Octaprenyl-6-methoxyphenol | cytosol | 2.1.1.64 | (peg.2809) or (peg.4333) | -
rxn03397 | S-Adenosyl-L-methionine + 2-Octaprenyl-6-methoxy-1,4-benzoquinone → S-Adenosyl-homocysteine + H+ + 2-Octaprenyl-3-methyl-6-methoxy-1,4-benzoquinone | cytosol | 2.1.1.- | (peg.3074) or (peg.361) | -
2-Octaprenyl-3-methyl-6-methoxy-1,4-benzoquinone ,NADPH2:oxygen | NADPH + O2 + 2-Octaprenyl-3-methyl-6-methoxy-1,4-benzoquinone → H2O + NADP + 2-Octaprenyl-3-methyl-5-hydroxy-6-methoxy-1,4-benzoquinone | cytosol | 1.14.13.- | peg.3278 | -
Hydroxybenzoate octaprenyltransferase | 4-Hydroxybenzoate + Farnesylfarnesylgeraniol → PPi + 3-Octaprenyl-4-hydroxybenzoate | cytosol | 2.5.1.- | peg.4473 | -

Genes: peg.3278, peg.2809, peg.4333, peg.3071, peg.4962, peg.3074, peg.361, peg.4473